cglutamicum_growth_product_cost (HamedRst/GEM-engine): G cgb00190
Organism: Corynebacterium glutamicum ATCC 13032
8 reactions and 19 genes.

reaction | equation | compartment | EC | gene rule | PMID
ATP synthase (four protons for one ATP) (periplasm) | 4 H+ [periplasm] + ADP [cytosol] + Phosphate [cytosol] <-> ATP [cytosol] + H2O [cytosol] + 3 H+ [cytosol] | several | 3.6.3.14 | lcl_NC_006958_1_prot_WP_003854856_1_1170 | -
Inorganic diphosphatase | H2O + Diphosphate -> H+ + 2 Phosphate | cytosol | 3.6.1.1 | lcl_NC_006958_1_prot_WP_004568167_1_950 or lcl_NC_006958_1_prot_WP_011014016_1_943 or lcl_NC_006958_1_prot_WP_011015320_1_2575 | -
PPK2r | ATP + Diphosphate -> Inorganic triphosphate + ADP | cytosol | - | lcl_NC_006958_1_prot_WP_011013972_1_890 | -
PPKr | ATP + Phosphate -> ADP + Diphosphate | cytosol | - | lcl_NC_006958_1_prot_WP_011013972_1_890 | -
CYO1a | Ubiquinol [cytosol] + 2 H+ [cytosol] + 2 Ferricytochrome c [cytosol] -> Ubiquinone [cytosol] + 2 Ferrocytochrome c [cytosol] + 2 H+ [extracellular space] | several | - | lcl_NC_006958_1_prot_WP_003856609_1_2082 and lcl_NC_006958_1_prot_WP_011014946_1_2083 and lcl_NC_006958_1_prot_WP_011014947_1_2084 | -
CYO1b | 2 Ferrocytochrome c + 0.5 O2 -> H2O + 2 Ferricytochrome c | cytosol | - | lcl_NC_006958_1_prot_WP_003859659_1_2085 and lcl_NC_006958_1_prot_WP_011014455_1_1528 and lcl_NC_006958_1_prot_WP_011014951_1_2087 and lcl_NC_006958_1_prot_WP_011015188_1_2403 | -
CYTBD2 | Menaquinol 8 [cytosol] + 2 H+ [cytosol] + 0.5 O2 [cytosol] -> Menaquinone 8 [cytosol] + H2O [cytosol] + 2 H+ [extracellular space] | several | - | lcl_NC_006958_1_prot_WP_011014154_1_1113 and lcl_NC_006958_1_prot_WP_011014156_1_1115 and lcl_NC_006958_1_prot_WP_011014157_1_1116 and lcl_NC_006958_1_prot_WP_041625656_1_1114 | -
Fumarate reductase / succinate dehydrogenase (irreversible) (periplasmic, membrane potential dissipating) | Menaquinone 8 [cytosol] + 2 H+ [periplasm] + Succinate [cytosol] -> Menaquinol 8 [cytosol] + Fumarate [cytosol] + 2 H+ [cytosol] | several | - | lcl_NC_006958_1_prot_WP_003855465_1_361 and lcl_NC_006958_1_prot_WP_011013606_1_362 and lcl_NC_006958_1_prot_WP_011013607_1_363 | -